1160721.7 (emmamglass/ProbioticsAndWomensHealth): Methane metabolism
Organism: Ruminococcus bicirculans (ex Wegman et al. 2014)
6 reactions and 10 genes.
The model file names no subsystems; reactions are grouped by the subsystem or pathway that their identifiers have in BiGG, VMH, KEGG or MetaCyc, so a group may be only a fragment of its pathway.
Identifiers like emt:CPZ25_004365 are KEGG genes, often of other species, which seem to stand in for this genome's matching genes.

reaction | equation | compartment | EC | gene rule | PMID
rxn15964_c: 5,10-methylenetetrahydromethanopterin:glycine hydroxymethyltransferase | H4MPT + L-Serine <=> 5,10-Methylenetetrahydromethanopterin + H2O + Glycine | cytosol | 2.1.2.-, 2.1.2.1 | emt:CPZ25_004365 or fnc:HMPREF0946_01282 or rus:RBI_I01120 | -
rxn31335_c: Fructose-Bisphosphate Aldolase, Putative | Glycerone-phosphate + Glyceraldehyde3-phosphate <=> D-fructose-1,6-bisphosphate | cytosol | 4.1.2.13 | rus:RBI_I00879 | -
rxn31218_c: Fructose-1,6-Bisphosphatase, Putative / D-Fructose-1,6-Bisphosphate 1-Phosphohydrolase, Putative / Fbpase, Putative | D-fructose-1,6-bisphosphate + H2O <=> Phosphate + D-fructose-6-phosphate | cytosol | 3.1.3.11 | rus:RBI_I01125 | -
rxn34257_c: Phosphofructokinase | ATP + D-fructose-6-phosphate <=> ADP + H+ + D-fructose-1,6-bisphosphate | cytosol | 2.7.1.11 | rus:RBI_I00423 or rus:RBI_II00270 or rus:RBI_I00712 | -
rxn38706_c: S-FORMYLGLUTATHIONE-HYDROLASE-RXN | S-Formylglutathione + H2O <=> GSH + Formate + H+ | cytosol | 3.1.2.12 | pgi:PG_0425 | -
rxn33750_c: Formate dehydrogenase (NADP+) | NADP + Formate => NADPH + CO2 | cytosol | 1.17.1.10, 1.2.1.43 | dax:FDQ92_14660 | -

Genes: emt:CPZ25_004365, fnc:HMPREF0946_01282, rus:RBI_I01120, rus:RBI_I01125, rus:RBI_I00423, rus:RBI_II00270, rus:RBI_I00712, dax:FDQ92_14660, rus:RBI_I00879, pgi:PG_0425